AGORA2 Pseudomonas aeruginosa MPAO1 P1: Drug metabolism
Organism: Pseudomonas aeruginosa MPAO1 P1
6 reactions and 2 genes.
Reactions are grouped by the subsystem they have in other AGORA2 strains.

- 5,6-Dihydro-5-fluorouracil + Nicotinamide adenine dinucleotide phosphate ⇌ 5-Fluorouracil + proton + Nicotinamide adenine dinucleotide phosphate - reduced in the cytoplasm. Dihydrouracil Dehydrogenase (NADP) (5,6-dihydro-fluorouracil), encoded by 1131757.3.5484_36.peg.
- O2 [periplasm] + R788 (Fostamatinib) [periplasm] → Carbon dioxide [periplasm] + proton [cytoplasm] + hydrogenphosphate [cytoplasm] + R406 [periplasm]. Glycerone Phosphate Phosphohydrolase (Fostamatinib), periplasmatic, no gene assigned.
- 4 proton [cytoplasm] + 0.5 O2 [cytoplasm] + Ubiquinol-8 [cytoplasm] → Water [cytoplasm] + 4 proton [periplasm] + Ubiquinone-8 [cytoplasm]. Cytochrome Cbb3 oxidase (Ubiquinol), periplasmatic, no gene assigned.
- 5-Fluorocytosine + Water + proton → 5-Fluorouracil + Ammonium in the cytoplasm. Cytosine Deaminase (5-Fluorocytosine), encoded by 1131757.3.5482.peg.
- ATP [cytoplasm] + Water [cytoplasm] + potassium [periplasm] → ADP [cytoplasm] + proton [periplasm] + potassium [cytoplasm] + hydrogenphosphate [cytoplasm]. H+/K+ Gastric/Non-Gastric P-ATPase And ABC ATPase, periplasmatic (EC 3.6.3.10, 3.6.3.12), no gene assigned.
- 2 proton [periplasm] + Nicotinamide adenine dinucleotide - reduced [cytoplasm] + Nicotinamide adenine dinucleotide phosphate [cytoplasm] → 2 proton [cytoplasm] + Nicotinamide adenine dinucleotide [cytoplasm] + Nicotinamide adenine dinucleotide phosphate - reduced [cytoplasm]. NAD(P) transhydrogenase, periplasmatic (EC 1.6.1.1), no gene assigned.

Genes: 1131757.3.5484_36.peg, 1131757.3.5482.peg